One subsystem of 964.22 (emmamglass/ProbioticsAndWomensHealth), a genome-scale metabolic model of Herbaspirillum seropedicae: 14 reactions and 23 genes.
The model file names no subsystems; reactions are grouped by the subsystem or pathway that their identifiers have in BiGG, VMH, KEGG or MetaCyc, so a group may be only a fragment of its pathway.
Identifiers like hse:Hsero_1735 are KEGG genes, often of other species, which seem to stand in for this genome's matching genes.

- 2 Pyruvate + H+ → ALCTT + CO2 in the cytosol. Acetolactate Synthase (EC 2.2.1.6), encoded by hse:Hsero_1735 or hse:Hsero_1736 or rub:GBA63_11955 or hse:Hsero_3951.
- NADPH + H+ + ALCTT ⇌ NADP + 2,3-Dihydroxy-isovalerate in the cytosol. 2,3-Dihydroxy-3-Methylbutanoate:Nadp+ Oxidoreductase (Isomerizing) (EC 1.1.1.86), encoded by hse:Hsero_3806.
- 2,3-Dihydroxy-isovalerate → H2O + 3-Methyl-2-oxobutanoate in the cytosol. 2,3-Dihydroxy-3-methylbutanoate hydro-lyase (EC 4.2.1.9), encoded by hsz:ACP92_02650.
- H2O + 3-Methyl-2-oxobutanoate + 5-10-Methylenetetrahydrofolate ⇌ Tetrahydrofolate + 2-Dehydropantoate in the cytosol. 3-CH3-2-OXOBUTANOATE-OH-CH3-XFER-RXN (EC 2.1.2.11), encoded by hse:Hsero_0617.
- Pantoate + NADP ⇌ 2-Dehydropantoate + NADPH + H+ in the cytosol. (R)-Pantoate:NADP+ 2-oxidoreductase (EC 1.1.1.169), encoded by hse:Hsero_1147 or ddf:DEFDS_2126 or hse:Hsero_1850 or hse:Hsero_1353.
- apo-ACP + CoA ⇌ Adenosine 3-5-bisphosphate + ACP in the cytosol. CoA:apo-[acyl-carrier-protein] pantetheinephosphotransferase (EC 2.7.8.-, 2.7.8.7), encoded by hse:Hsero_1940 or hse:Hsero_3718 or hse:Hsero_2341 or nci:NCTC10296_00707.
- Pantetheine + ATP ⇌ Phosphopantetheine + ADP + H+ in the cytosol. ATP:pantothenate 4'-phosphotransferase (EC 2.7.1.33, 2.7.1.34), encoded by hse:Hsero_4303.
- Phosphopantetheine + ATP → Dephospho-CoA + PPi in the cytosol. Pantetheine-Phosphate Adenylyltransferase (EC 2.7.7.3), encoded by hse:Hsero_4141 or mgos:DIU38_013430.
- ATP + Dephospho-CoA → ADP + CoA + H+ in the cytosol. Dephospho-Coa Kinase (EC 2.7.1.24), encoded by ntt:TAO_1727 or hse:Hsero_0354.
- H2O + Dephospho-CoA ⇌ AMP + 2 H+ + Phosphopantetheine in the cytosol. Dephospho-CoA nucleotidohydrolase (EC 3.6.1.9), encoded by hco:LOKO_01610.
- PAN + ATP ⇌ ADP + H+ + 4-phosphopantothenate in the cytosol. ATP:pantothenate 4'-phosphotransferase (EC 2.7.1.33), encoded by hse:Hsero_4303.
- 4-phosphopantothenate + CTP + L-Cysteine → PPi + CMP + 2 H+ + (R)-4'-Phosphopantothenoyl-L-cysteine in the cytosol. (R)-4'-Phosphopantothenate:L-Cysteine Ligase (EC 6.3.2.5), encoded by bals:HWV54_04125 or hse:Hsero_1402.
- (R)-4'-Phosphopantothenoyl-L-cysteine + H+ → CO2 + Phosphopantetheine in the cytosol. N-[(R)-4'-Phosphopantothenoyl]-L-cysteine carboxy-lyase (EC 4.1.1.36), encoded by bals:HWV54_04125 or hse:Hsero_1402.
- N-Pantothenoylcysteine + ATP ⇌ ADP + H+ + (R)-4'-Phosphopantothenoyl-L-cysteine in the cytosol. ATP:pantothenate 4'-phosphotransferase (EC 2.7.1.33), encoded by hse:Hsero_4303.

Subsystem: Pantothenate and CoA biosynthesis